Cardiolipin Biosynthesis CL(10:0/21:0/21:0/21:0) (SMP0179047, PW180739)

Organism: Homo sapiens
Category: Metabolite Pathway / Metabolic

Description:
Cardiolipin (CL) is an important component of the inner mitochondrial membrane where it constitutes about 20% of the total lipid composition. It is essential for the optimal function of numerous enzymes that are involved in mitochondrial energy metabolism (Wikipedia). Cardiolipin biosynthesis occurs mainly in the mitochondria, but there also exists an alternative synthesis route for CDP-diacylglycerol that takes place in the endoplasmic reticulum. This second route may supplement this pathway. All membrane-localized enzymes are coloured dark green in the image. First, dihydroxyacetone phosphate (or glycerone phosphate) from glycolysis is used by the cytosolic enzyme glycerol-3-phosphate dehydrogenase [NAD(+)] to synthesize sn-glycerol 3-phosphate. Second, the mitochondrial outer membrane enzyme glycerol-3-phosphate acyltransferase esterifies an acyl-group to the sn-1 position of sn-glycerol 3-phosphate to form 1-acyl-sn-glycerol 3-phosphate (lysophosphatidic acid or LPA). Third, the enzyme 1-acyl-sn-glycerol-3-phosphate acyltransferase converts LPA into phosphatidic acid (PA or 1,2-diacyl-sn-glycerol 3-phosphate) by esterifying an acyl-group to the sn-2 position of the glycerol backbone. PA is then transferred to the inner mitochondrial membrane to continue cardiolipin synthesis. Fourth, magnesium-dependent phosphatidate cytidylyltransferase catalyzes the conversion of PA into CDP-diacylglycerol. Fifth, CDP-diacylglycerol--glycerol-3-phosphate 3-phosphatidyltransferase synthesizes phosphatidylglycerophosphate (PGP). Sixth, phosphatidylglycerophosphatase and protein-tyrosine phosphatase dephosphorylates PGP to form phosphatidylglycerol (PG). Last, cardiolipin synthase catalyzes the synthesis of cardiolipin by transferring a phosphatidyl group from a second CDP-diacylglycerol to PG. It requires a divalent metal cation cofactor.

References:
PMID 16678169, PMID 21173190, PMID 22409430, PMID 18238778, PMID 24549054, PMID 7772607, PMID 14702039, PMID 17974005